272634.6 (emmamglass/PATHGENN): Riboflavin metabolism
Organism: Mycoplasmoides pneumoniae M129
3 reactions and 5 genes.
The model file names no subsystems; reactions are grouped by the subsystem or pathway that their identifiers have in BiGG, VMH, KEGG or MetaCyc, so a group may be only a fragment of its pathway.
The model names genes by KEGG entries, such as clt:CM240_0372. These are probably homologs, not this organism's own genes.

reaction | equation | compartment | EC | gene rule | PMID
rxn31834_c: 5-amino-6-(5-phosphoribitylamino)uracil phosphatase | 5-Amino-6--5-phosphoribitylaminouracil + H2O -> Phosphate + 4--1-D-Ribitylamino-5-aminouracil | cytosol | 3.1.3.-, 3.1.3.104 | clt:CM240_0372 or mgly:NCTC10194_00455 or tap:GZ22_01095 or sje:AAV35_001515 | -
rxn32424_c: ATP:riboflavin 5'-phosphotransferase | Riboflavin + ATP <-> FMN + ADP | cytosol | 2.7.1.26 | mpn:MPN158 | -
rxn33129_c: ATP:FMN adenylyltransferase | ATP + FMN -> FAD + PPi | cytosol | 2.7.7.2 | mpn:MPN158 | -

Genes: clt:CM240_0372, mgly:NCTC10194_00455, tap:GZ22_01095, sje:AAV35_001515, mpn:MPN158